Naphthalene degradation in Clostridium botulinum (strain H04402 065 / Type A5)
Subsystem of Path2Models BMID000000142836, a genome-scale metabolic model of Clostridium botulinum (strain H04402 065 / Type A5). It holds 2 reactions and 1 gene.
The model assigns no subsystems; reactions are grouped by the KEGG pathway of their KEGG reaction, so a group may be only a fragment of its pathway. Arrows are two-way because the pipeline did not curate directions.

1. 1-hydroxymethylnaphthalene:NAD+ oxidoreductase, EC 1.1.1.1
   H(+) + NADH(2-) + 1-naphthaldehyde <=> (1-naphthyl)methanol + NAD(+)  (intracellular)
   Genes: H04402_00353
   KEGG R06917

2. (2-naphthyl)methanol:NAD+ oxidoreductase, EC 1.1.1.1, 1.1.1.90
   H(+) + NADH(2-) + 2-naphthaldehyde <=> (2-naphthyl)methanol + NAD(+)  (intracellular)
   Genes: H04402_00353
   KEGG R06927